Cardiolipin Biosynthesis CL(18:1(9Z)/18:4(6Z,9Z,12Z,15Z)/16:0/20:5(5Z,8Z,11Z,14Z,17Z)) (SMP0653401)

Organism: Rattus norvegicus
Category: Metabolite Pathway / Metabolic
Propagated by homology from S

Summary:
Cardiolipin (CL) is an important component of the inner mitochondrial membrane where it constitutes about 20% of the total lipid composition. It is essential for the optimal function of numerous enzymes that are involved in mitochondrial energy metabolism (Wikipedia). Cardiolipin biosynthesis occurs mainly in the mitochondria, but there also exists an alternative synthesis route for CDP-diacylglycerol that takes place in the endoplasmic reticulum. This second route may supplement this pathway. All membrane-localized enzymes are coloured dark green in the image. First, dihydroxyacetone phosphate (or glycerone phosphate) from glycolysis is used by the cytosolic enzyme glycerol-3-phosphate dehydrogenase [NAD(+)] to synthesize sn-glycerol 3-phosphate. Second, the mitochondrial outer membrane enzyme glycerol-3-phosphate acyltransferase esterifies an acyl-group to the sn-1 position of sn-glycerol 3-phosphate to form 1-acyl-sn-glycerol 3-phosphate (lysophosphatidic acid or LPA). Third, the enzyme 1-acyl-sn-glycerol-3-phosphate acyltransferase converts LPA into phosphatidic acid (PA or 1,2-diacyl-sn-glycerol 3-phosphate) by esterifying an acyl-group to the sn-2 position of the glycerol backbone. PA is then transferred to the inner mitochondrial membrane to continue cardiolipin synthesis. Fourth, magnesium-dependent phosphatidate cytidylyltransferase catalyzes the conversion of PA into CDP-diacylglycerol. Fifth, CDP-diacylglycerol--glycerol-3-phosphate 3-phosphatidyltransferase synthesizes phosphatidylglycerophosphate (PGP). Sixth, phosphatidylglycerophosphatase and protein-tyrosine phosphatase dephosphorylates PGP to form phosphatidylglycerol (PG). Last, cardiolipin synthase catalyzes the synthesis of cardiolipin by transferring a phosphatidyl group from a second CDP-diacylglycerol to PG. It requires a divalent metal cation cofactor.

References:
PMID 15057822, PMID 22673903, PMID 15489334, PMID 15632090